AGORA2 Acinetobacter baumannii AB TG2018: Drug metabolism
Organism: Acinetobacter baumannii AB TG2018
6 reactions and 3 genes.

reaction | equation | compartment | EC | gene rule | PMID
CAP_NR: Chloramphenicol Microbiota nitroreduction | Chloramphenicol + proton + Nicotinamide adenine dinucleotide phosphate - reduced <-> Water + Nicotinamide adenine dinucleotide phosphate + Nitrosochloramphenicol | cytosol | - | 1221274.3.1213.peg or 1221274.3.1957.peg or 1221274.3.2081.peg | -
CCOuqpp: Cytochrome Cbb3 oxidase (Ubiquinol), periplasmatic | 4 proton [cytosol] + 0.5 O2 [cytosol] + Ubiquinol-8 [cytosol] -> Water [cytosol] + 4 proton [periplasm] + Ubiquinone-8 [cytosol] | several | - | - | -
CZP_NR: Clonazepam Microbiota nitroreduction | Clonazepam + 3 proton + 3 Nicotinamide adenine dinucleotide phosphate - reduced <-> 7-Aminoclonazepam + 2 Water + 3 Nicotinamide adenine dinucleotide phosphate | cytosol | - | 1221274.3.1213.peg or 1221274.3.1957.peg or 1221274.3.2081.peg | -
HKtpp: H+/K+ Gastric/Non-Gastric P-ATPase And ABC ATPase, periplasmatic | ATP [cytosol] + Water [cytosol] + potassium [periplasm] -> ADP [cytosol] + proton [periplasm] + potassium [cytosol] + hydrogenphosphate [cytosol] | several | 3.6.3.10, 3.6.3.12 | - | -
NZP_NR: Nitrazepam Microbiota nitroreduction | 3 proton + 3 Nicotinamide adenine dinucleotide phosphate - reduced + Nitrazepam, Benzalin, Neozepam <-> 7-Amino Nitrozepam + 2 Water + 3 Nicotinamide adenine dinucleotide phosphate | cytosol | - | 1221274.3.1213.peg or 1221274.3.1957.peg or 1221274.3.2081.peg | -
THD2pp: NAD(P) transhydrogenase, periplasmatic | 2 proton [periplasm] + Nicotinamide adenine dinucleotide - reduced [cytosol] + Nicotinamide adenine dinucleotide phosphate [cytosol] -> 2 proton [cytosol] + Nicotinamide adenine dinucleotide [cytosol] + Nicotinamide adenine dinucleotide phosphate - reduced [cytosol] | several | 1.6.1.1 | - | -

Genes: 1221274.3.1213.peg, 1221274.3.1957.peg, 1221274.3.2081.peg